One subsystem of AGORA2 Streptococcus agalactiae LADL 05 108a, a genome-scale metabolic model of Streptococcus agalactiae LADL 05 108a, version 2.01: 4 reactions and 8 genes.

- Adenine + 5-Phospho-alpha-D-ribose 1-diphosphate → AMP + Diphosphate in the cytosol. Adenine Phosphoribosyltransferase (EC 2.4.2.7, 2.4.2.8), encoded by QZ37_RS05315 or QOR44_RS06015 [WP_000365343.1].
- Guanine + 5-Phospho-alpha-D-ribose 1-diphosphate → GMP + Diphosphate in the cytosol. Guanine Phosphoribosyltransferase (EC 2.4.2.22, 2.4.2.7, 2.4.2.8), encoded by QZ37_RS00085 or hpt [WP_000892188.1].
- Hypoxanthine + 5-Phospho-alpha-D-ribose 1-diphosphate → IMP + Diphosphate in the cytosol. Hypoxanthine Phosphoribosyltransferase (Hypoxanthine) (EC 2.4.2.8), encoded by QZ37_RS00085 or hpt [WP_000892188.1].
- 5-Phospho-alpha-D-ribose 1-diphosphate + uracil → Diphosphate + UMP in the cytosol. uracil phosphoribosyltransferase (EC 2.4.2.9), encoded by (upp [WP_000514490.1] or WP_000155907.1 or QZ37_RS05720 or QZ37_RS06715) and QZ37_RS05720.

Genes: QZ37_RS05315, QOR44_RS06015, QZ37_RS00085, hpt, upp, WP_000155907.1, QZ37_RS05720, QZ37_RS06715

Subsystem: Nucleotide salvage pathway